One subsystem of Path2Models BMID000000141839, a genome-scale metabolic model of Escherichia coli O6:K15:H31 (strain 536 / UPEC): 20 reactions and 44 genes.
The model assigns no subsystems; reactions are grouped by the KEGG pathway of their KEGG reaction, so a group may be only a fragment of its pathway. Arrows are two-way because the pipeline did not curate directions.

1. L-Glutamate:ammonia ligase (ADP-forming), EC 6.3.1.2
   H(+) + L-glutamine zwitterion + ADP + phosphate <=> NH4(+) + ATP + L-glutamate  (intracellular)
   Genes: ECP_4081 or ECP_0550 or ECP_1508 or MetaCyc_GIY5_4116_MONOMER

2. L-Glutamate:NADP+ oxidoreductase (transaminating), EC 1.4.1.13
   H(+) + 2-oxoglutarate + L-glutamine zwitterion + NADPH <=> NADP(+) + 2 L-glutamate  (intracellular)
   Genes: ECP_3302 or ECP_0939 or ECP_1707 or ECP_0686 or MetaCyc_GIY5_3326_MONOMER

3. L-glutamate:NAD+ oxidoreductase (transaminating), EC 1.4.1.14
   H(+) + NADH(2-) + 2-oxoglutarate + L-glutamine zwitterion <=> NAD(+) + 2 L-glutamate  (intracellular)
   Genes: ECP_3302 or ECP_0939 or ECP_1707 or ECP_0686

4. L-Glutamate:NADP+ oxidoreductase (deaminating), EC 1.4.1.13, 1.4.1.2, 1.4.1.3, 1.4.1.4
   H2O + NADP(+) + L-glutamate <=> H(+) + NH4(+) + 2-oxoglutarate + NADPH  (intracellular)
   Genes: ECP_1707 or ECP_0939 or ECP_3302 or MetaCyc_GIY5_1714_MONOMER or MetaCyc_GIY5_3326_MONOMER

5. L-glutamate:NAD+ oxidoreductase (deaminating), EC 1.4.1.2, 1.4.1.3, 1.4.1.4
   H2O + NAD(+) + L-glutamate <=> H(+) + NADH(2-) + NH4(+) + 2-oxoglutarate  (intracellular)
   Genes: ECP_1707 or ECP_0939 or ECP_3302

6. NIRBD-RXN.c, EC 1.6.6.-, 1.7.1.4
   5 H(+) + 3 NADH(2-) + nitrite <=> NH4(+) + 2 H2O + 3 NAD(+)  (intracellular)
   Genes: ECP_3456 or ECP_3457 or ECP_4303

7. nitrite:NAD+ oxidoreductase, EC 1.17.3.2, 1.7.1.1, 1.7.1.2
   H(+) + NADH(2-) + nitrate <=> nitrite + H2O + NAD(+)  (intracellular)
   Genes: ECP_1274 or ECP_1275 or ECP_1276 or ECP_1277 or ECP_1467 or ECP_1468 or ECP_1469 or ECP_1470 or ECP_2244 or ECP_2247

8. ammonia:NAD+ oxidoreductase, EC 1.7.1.10, 1.7.99.1
   2 H(+) + NADH(2-) + hydroxylamine <=> NH4(+) + H2O + NAD(+)  (intracellular)
   Genes: MetaCyc_GIY5_892_MONOMER

9. ammonia:ferricytochrome-c oxidoreductase, EC 1.7.2.2
   6 H(+) + nitrite + 6 ferrocytochrome c <=> NH4(+) + 2 H2O + 6 ferricytochrome c  (intracellular)
   Genes: ECP_4303 or ECP_3456 or ECP_3457

10. Nitrite reductase (NAD(P)H), EC 1.7.1.4
   5 H(+) + nitrite + 3 NADPH <=> NH4(+) + 2 H2O + 3 NADP(+)  (intracellular)
   Genes: ECP_3456 or ECP_3457 or ECP_4303 or MetaCyc_GIY5_3486_MONOMER or MetaCyc_GIY5_3487_MONOMER

11. nitrite:NADP+ oxidoreductase, EC 1.7.1.1, 1.7.1.2, 1.7.1.3
   H(+) + nitrate + NADPH <=> nitrite + H2O + NADP(+)  (intracellular)
   Genes: ECP_1274 or ECP_1275 or ECP_1276 or ECP_1277 or ECP_1467 or ECP_1468 or ECP_1469 or ECP_1470 or ECP_2244 or ECP_2247

12. nitrous-oxide:NADP+ oxidoreductase, EC 1.7.1.14, 1.7.2.5
   H2O + NADP(+) + dinitrogen oxide <=> H(+) + 2 nitric oxide + NADPH  (intracellular)
   Genes: MetaCyc_GIY5_2693_MONOMER

13. nitrite:acceptor oxidoreductase, EC 1.7.99.4
   nitrite + H2O + an oxidized electron acceptor <=> nitrate + AH2  (intracellular)
   Genes: ECP_1274 or ECP_1275 or ECP_1276 or ECP_1277 or ECP_1467 or ECP_1468 or ECP_1469 or ECP_1470 or ECP_2244 or ECP_2247 or MetaCyc_GIY5_1281_MONOMER or MetaCyc_GIY5_1282_MONOMER or MetaCyc_GIY5_1283_MONOMER or MetaCyc_GIY5_1284_MONOMER or MetaCyc_GIY5_1475_MONOMER or MetaCyc_GIY5_1476_MONOMER or MetaCyc_GIY5_1477_MONOMER or MetaCyc_GIY5_1478_MONOMER or MetaCyc_GIY5_2259_MONOMER

14. nitrite:ferredoxin oxidoreductase, EC 1.7.7.2
   nitrite + 2 oxidized ferredoxin + H2O <=> 2 reduced ferredoxin + nitrate  (intracellular)
   Genes: ECP_1274 or ECP_1275 or ECP_1276 or ECP_1277 or ECP_1467 or ECP_1468 or ECP_1469 or ECP_1470 or ECP_2244 or ECP_2247

15. reduced ferredoxin:dinitrogen oxidoreductase (ATP-hydrolysing), EC 1.18.6.1
   8 H(+) + 8 reduced ferredoxin + 16 H2O + 16 ATP + dinitrogen <=> 2 NH4(+) + 8 oxidized ferredoxin + 16 ADP + 16 phosphate + H2  (intracellular)
   Genes: ECP_0705

16. Ammonia:ferredoxin oxidoreductase, EC 1.7.7.1
   7 H(+) + nitrite + 6 reduced ferredoxin <=> NH4(+) + 6 oxidized ferredoxin + 2 H2O  (intracellular)
   Genes: ECP_3456 or ECP_3457 or ECP_4303

17. Reduced flavodoxin:dinitrogen oxidoreductase (ATP-hydrolysing), EC 1.19.6.1
   H2O + ATP + 6 a reduced flavodoxin + dinitrogen <=> 2 NH4(+) + 6 an oxidized flavodoxin + ADP + phosphate  (intracellular)
   Genes: ECP_0705

18. Carbon-dioxide:ammonia ligase (ADP-forming,carbamate-phosphorylating), EC 6.3.4.16
   3 H(+) + carbamoyl phosphate(2-) + 2 ADP + phosphate <=> CO(2) + NH4(+) + H2O + 2 ATP  (intracellular)
   Genes: ECP_0399 or ECP_0581 or ECP_2868 or ECP_4034 or ECP_4499

19. carbonate hydro-lyase (carbon-dioxide-forming), EC 1.6.5.4, 4.2.1.1
   H(+) + bicarbonate <=> CO(2) + H2O  (intracellular)
   Genes: ECP_0134 or MetaCyc_GIY5_132_MONOMER

20. ATP:carbamate phosphotransferase, EC 2.7.2.2, 6.3.4.16
   ATP + carbamate <=> carbamoyl phosphate(2-) + ADP  (intracellular)
   Genes: ECP_0399 or ECP_0581 or ECP_2868 or ECP_4034 or ECP_4499

Subsystem: Nitrogen metabolism